# Metabolic pathways - Shewanella putrefaciens CN-32 (part 4 of 8)
KEGG pathway spc01100
Organism: Shewanella putrefaciens CN-32 (Prokaryotes > Bacteria > other Gammaproteobacteria > Shewanella)
The steps and any description are KEGG's general ones. This genome's genes are matched to them by orthology.

Entner-Doudoroff pathway, glucose-6P => glyceraldehyde-3P + pyruvate (module M00008, complete in this genome)
(4) 2-Dehydro-3-deoxy-6-phospho-D-gluconate <=> D-Glyceraldehyde 3-phosphate + Pyruvate (R05605, EC 4.1.2.14). Catalysed by 2-dehydro-3-deoxyphosphogluconate aldolase / (4S)-4-hydroxy-2-oxoglutarate aldolase: Sputcn32_1869.

Assimilatory sulfate reduction, sulfate => H2S (module M00176, complete in this genome)
(1) Sulfate <=> Adenylyl sulfate. ATP + Sulfate <=> Diphosphate + Adenylyl sulfate (R00529, EC 2.7.7.4). Catalysed by sulfate adenylyltransferase subunit 1: Sputcn32_3042; sulfate adenylyltransferase subunit 2: Sputcn32_3043.
(2) Adenylyl sulfate <=> 3'-Phosphoadenylyl sulfate. ATP + Adenylyl sulfate <=> ADP + 3'-Phosphoadenylyl sulfate (R00509, EC 2.7.1.25). Catalysed by adenylylsulfate kinase: Sputcn32_3040.
(3) 3'-Phosphoadenylyl sulfate <=> Sulfite. Thioredoxin + 3'-Phosphoadenylyl sulfate <=> Thioredoxin disulfide + Sulfite + Adenosine 3',5'-bisphosphate (R02021, EC 1.8.4.8). Catalysed by phosphoadenosine phosphosulfate reductase: Sputcn32_3062.
(4) Sulfite <=> Hydrogen sulfide. Hydrogen sulfide + 3 NADP+ + 3 H2O <=> Sulfite + 3 NADPH + 3 H+ (R00858, EC 1.8.1.2). Catalysed by sulfite reductase (NADPH) flavoprotein alpha-component: Sputcn32_3064; sulfite reductase (NADPH) hemoprotein beta-component: Sputcn32_3063.

Glycine cleavage system (module M00621, complete in this genome)
(1) Glycine + Lipoylprotein <=> [Protein]-S8-aminomethyldihydrolipoyllysine + CO2 (R03425, EC 1.4.4.2). Catalysed by glycine cleavage system P protein (glycine dehydrogenase): Sputcn32_3209.
(2) [Protein]-S8-aminomethyldihydrolipoyllysine + Tetrahydrofolate <=> Dihydrolipoylprotein + 5,10-Methylenetetrahydrofolate + Ammonia (R04125, EC 2.1.2.10). Catalysed by glycine cleavage system T protein (aminomethyltransferase): Sputcn32_3211.
(3) Dihydrolipoylprotein <=> Lipoylprotein. Dihydrolipoylprotein + NAD+ <=> Lipoylprotein + NADH + H+ (R03815, EC 1.8.1.4). Catalysed by dihydrolipoyl dehydrogenase: Sputcn32_3415.
(4) From the substrate of step 2: Glycine + Tetrahydrofolate <=> Ammonia + 5,10-Methylenetetrahydrofolate. Glycine + Tetrahydrofolate + NAD+ <=> 5,10-Methylenetetrahydrofolate + Ammonia + CO2 + NADH + H+ (R01221, EC 1.4.1.27). Catalysed by glycine cleavage system P protein (glycine dehydrogenase): Sputcn32_3209; dihydrolipoyl dehydrogenase: Sputcn32_3415; glycine cleavage system T protein (aminomethyltransferase): Sputcn32_3211; glycine cleavage system H protein: Sputcn32_3210.

Leucine biosynthesis, 2-oxoisovalerate => 2-oxoisocaproate (module M00432, complete in this genome)
(1) 3-Methyl-2-oxobutanoic acid + Acetyl-CoA <=> alpha-Isopropylmalate. alpha-Isopropylmalate + CoA <=> Acetyl-CoA + 3-Methyl-2-oxobutanoic acid + H2O (R01213, EC 2.3.3.13). Catalysed by 2-isopropylmalate synthase: Sputcn32_0471.
(2) alpha-Isopropylmalate => (2R,3S)-3-Isopropylmalate. alpha-Isopropylmalate <=> 2-Isopropylmaleate + H2O (R03968, EC 4.2.1.33). Catalysed by 3-isopropylmalate/(R)-2-methylmalate dehydratase large subunit: Sputcn32_0473; 3-isopropylmalate/(R)-2-methylmalate dehydratase small subunit: Sputcn32_0474. Then: (2R,3S)-3-Isopropylmalate <=> 2-Isopropylmaleate + H2O (R04001, EC 4.2.1.33). Catalysed by 3-isopropylmalate/(R)-2-methylmalate dehydratase large subunit: Sputcn32_0473; 3-isopropylmalate/(R)-2-methylmalate dehydratase small subunit: Sputcn32_0474.
(3) (2R,3S)-3-Isopropylmalate <=> 4-Methyl-2-oxopentanoate. (2R,3S)-3-Isopropylmalate + NAD+ <=> (2S)-2-Isopropyl-3-oxosuccinate + NADH + H+ (R04426, EC 1.1.1.85). Catalysed by 3-isopropylmalate dehydrogenase: Sputcn32_0472. Then: 4-Methyl-2-oxopentanoate + CO2 <=> (2S)-2-Isopropyl-3-oxosuccinate (R01652). Non-enzymatic.

dTDP-L-Rha biosynthesis, Glc-1P => dTDP-L-Rha (module M00793, complete in this genome)
(1) D-Glucose 1-phosphate <=> dTDP-glucose. dTTP + D-Glucose 1-phosphate <=> Diphosphate + dTDP-glucose (R02328, EC 2.7.7.24). Catalysed by glucose-1-phosphate thymidylyltransferase: Sputcn32_2539.
(2) dTDP-glucose <=> dTDP-4-oxo-6-deoxy-D-glucose. dTDP-glucose <=> dTDP-4-oxo-6-deoxy-D-glucose + H2O (R06513, EC 4.2.1.46). Catalysed by dTDP-glucose 4,6-dehydratase: Sputcn32_2540.
(3) dTDP-4-oxo-6-deoxy-D-glucose <=> dTDP-4-dehydro-beta-L-rhamnose (R06514, EC 5.1.3.13). Catalysed by dTDP-4-dehydrorhamnose 3,5-epimerase: Sputcn32_2537, Sputcn32_3890.
(4) dTDP-4-dehydro-beta-L-rhamnose <=> dTDP-L-rhamnose. dTDP-L-rhamnose + NADP+ <=> dTDP-4-dehydro-beta-L-rhamnose + NADPH + H+ (R02777, EC 1.1.1.133). Catalysed by dTDP-4-dehydrorhamnose reductase: Sputcn32_2538, Sputcn32_3891.

Glycogen biosynthesis, glucose-1P => glycogen/starch (module M00854, complete in this genome)
(1) D-Glucose 1-phosphate <=> UDP-glucose. UTP + D-Glucose 1-phosphate <=> Diphosphate + UDP-glucose (R00289, EC 2.7.7.9). Catalysed by UTP--glucose-1-phosphate uridylyltransferase: Sputcn32_1385.
(2) UDP-glucose <=> Amylose. Reaction R00292. No gene is listed for this step.
(3) From the substrate of step 1: D-Glucose 1-phosphate <=> ADP-glucose. ATP + D-Glucose 1-phosphate <=> Diphosphate + ADP-glucose (R00948, EC 2.7.7.27). Catalysed by glucose-1-phosphate adenylyltransferase: Sputcn32_1251.
(4) ADP-glucose <=> Amylose. ADP-glucose + Amylose <=> ADP + Amylose (R02421, EC 2.4.1.21). Catalysed by starch synthase: Sputcn32_1252.
(5) Amylose <=> Starch (R02110, EC 2.4.1.18). Catalysed by 1,4-alpha-glucan branching enzyme: Sputcn32_1248.

Lipoic acid biosynthesis, plants and bacteria, octanoyl-ACP => dihydrolipoyl-E2/H (module M00881, complete in this genome)
(1) Octanoyl-[acp] <=> [Lipoyl-carrier protein E2]-N6-octanoyl-L-lysine. Octanoyl-[acp] + Lipoyl-carrier protein E2 <=> [Lipoyl-carrier protein E2]-N6-octanoyl-L-lysine + Acyl-carrier protein (R12427, EC 2.3.1.181). Catalysed by lipoyl(octanoyl) transferase: Sputcn32_2875.
(2) [Lipoyl-carrier protein E2]-N6-octanoyl-L-lysine <=> Enzyme N6-(dihydrolipoyl)lysine. [Lipoyl-carrier protein E2]-N6-octanoyl-L-lysine + [Fe-S] cluster scaffold protein carrying a [4Fe-4S]2+ cluster + 2 S-Adenosyl-L-methionine + 2 Reduced [2Fe-2S] ferredoxin + 8 H+ <=> Enzyme N6-(dihydrolipoyl)lysine + [Fe-S] cluster scaffold protein + 2 Hydrogen sulfide + 4 Fe2+ + 2 L-Methionine + 2 5'-Deoxyadenosine + 2 Oxidized [2Fe-2S] ferredoxin (R12423, EC 2.8.1.8). Catalysed by lipoyl synthase: Sputcn32_2876.
(3) From the substrate of step 1: Octanoyl-[acp] <=> [Glycine cleavage system H]-N6-octanoyl-L-lysine. Octanoyl-[acp] + Glycine cleavage system H <=> [Glycine cleavage system H]-N6-octanoyl-L-lysine + Acyl-carrier protein (R12428, EC 2.3.1.181). Catalysed by lipoyl(octanoyl) transferase: Sputcn32_2875.
(4) [Glycine cleavage system H]-N6-octanoyl-L-lysine <=> Dihydrolipoylprotein. [Glycine cleavage system H]-N6-octanoyl-L-lysine + [Fe-S] cluster scaffold protein carrying a [4Fe-4S]2+ cluster + 2 S-Adenosyl-L-methionine + 2 Reduced [2Fe-2S] ferredoxin + 8 H+ <=> Dihydrolipoylprotein + [Fe-S] cluster scaffold protein + 2 Hydrogen sulfide + 4 Fe2+ + 2 L-Methionine + 2 5'-Deoxyadenosine + 2 Oxidized [2Fe-2S] ferredoxin (R12424, EC 2.8.1.8). Catalysed by lipoyl synthase: Sputcn32_2876.

UDP-MurNAc biosynthesis, anhMurNAc => UDP-MurNAc (module M00996, complete in this genome)
(1) 1,6-Anhydro-N-acetyl-beta-muramate <=> N-Acetylmuramic acid 6-phosphate. ATP + 1,6-Anhydro-N-acetyl-beta-muramate + H2O <=> ADP + N-Acetylmuramic acid 6-phosphate (R12755, EC 2.7.1.170). Catalysed by anhydro-N-acetylmuramic acid kinase: Sputcn32_1126.
(2) N-Acetylmuramic acid 6-phosphate <=> N-Acetylmuramate. N-Acetylmuramic acid 6-phosphate + H2O <=> N-Acetylmuramate + Orthophosphate (R11785, EC 3.1.3.105). Catalysed by N-acetyl-D-muramate 6-phosphate phosphatase: Sputcn32_2072.
(3) N-Acetylmuramate <=> N-Acetylmuramic acid alpha-1-phosphate. N-Acetylmuramate + ATP <=> N-Acetylmuramic acid alpha-1-phosphate + ADP (R11024, EC 2.7.1.221). Catalysed by N-acetylmuramate 1-kinase: Sputcn32_0993.
(4) N-Acetylmuramic acid alpha-1-phosphate <=> UDP-N-acetylmuramate. N-Acetylmuramic acid alpha-1-phosphate + UTP <=> UDP-N-acetylmuramate + Diphosphate (R11025, EC 2.7.7.99). Catalysed by N-acetyl-alpha-D-muramate 1-phosphate uridylyltransferase: Sputcn32_0994.

Serine biosynthesis, glycerate-3P => serine (module M00020, complete in this genome)
(1) 3-Phospho-D-glycerate <=> 3-Phosphonooxypyruvate. 3-Phospho-D-glycerate + NAD+ <=> 3-Phosphonooxypyruvate + NADH + H+ (R01513, EC 1.1.1.95). Catalysed by D-3-phosphoglycerate dehydrogenase / 2-oxoglutarate reductase: Sputcn32_3139.
(2) 3-Phosphonooxypyruvate <=> O-Phospho-L-serine. O-Phospho-L-serine + 2-Oxoglutarate <=> 3-Phosphonooxypyruvate + L-Glutamate (R04173, EC 2.6.1.52). Catalysed by phosphoserine aminotransferase: Sputcn32_2069.
(3) O-Phospho-L-serine <=> L-Serine. O-Phospho-L-serine + H2O <=> L-Serine + Orthophosphate (R00582, EC 3.1.3.3). Catalysed by phosphoserine phosphatase: Sputcn32_2616, Sputcn32_2817.

Phenylalanine biosynthesis, chorismate => phenylpyruvate => phenylalanine (module M00024, complete in this genome)
(1) Chorismate <=> Prephenate (R01715, EC 5.4.99.5). Catalysed by chorismate mutase / prephenate dehydratase: Sputcn32_1177; chorismate mutase / prephenate dehydrogenase: Sputcn32_1173.
(2) Prephenate <=> Phenylpyruvate. Prephenate <=> Phenylpyruvate + H2O + CO2 (R01373, EC 4.2.1.51). Catalysed by chorismate mutase / prephenate dehydratase: Sputcn32_1177.
(3) Phenylpyruvate <=> L-Phenylalanine. L-Phenylalanine + 2-Oxoglutarate <=> Phenylpyruvate + L-Glutamate (R00694, EC 2.6.1.1, 2.6.1.57, 2.6.1.9). Catalysed by aspartate aminotransferase: Sputcn32_2045; histidinol-phosphate aminotransferase: Sputcn32_2180; aromatic-amino-acid transaminase: Sputcn32_1945.

Proline biosynthesis, glutamate => proline (module M00015, complete in this genome)
(1) L-Glutamate <=> L-Glutamyl 5-phosphate. ATP + L-Glutamate <=> ADP + L-Glutamyl 5-phosphate (R00239, EC 2.7.2.11). Catalysed by glutamate 5-kinase: Sputcn32_0082, Sputcn32_2976.
(2) L-Glutamyl 5-phosphate <=> L-Glutamate 5-semialdehyde. L-Glutamate 5-semialdehyde + Orthophosphate + NADP+ <=> L-Glutamyl 5-phosphate + NADPH + H+ (R03313, EC 1.2.1.41). Catalysed by glutamate-5-semialdehyde dehydrogenase: Sputcn32_0081, Sputcn32_2975.
(3) L-Glutamate 5-semialdehyde <=> (S)-1-Pyrroline-5-carboxylate. L-Glutamate 5-semialdehyde <=> (S)-1-Pyrroline-5-carboxylate + H2O (R03314). Non-enzymatic.
(4) (S)-1-Pyrroline-5-carboxylate <=> L-Proline. L-Proline + NADP+ <=> (S)-1-Pyrroline-5-carboxylate + NADPH + H+ (R01251, EC 1.5.1.2). Catalysed by pyrroline-5-carboxylate reductase: Sputcn32_2688.

Phosphatidylethanolamine (PE) biosynthesis, PA => PS => PE (module M00093, complete in this genome)
(1) Phosphatidate <=> CDP-diacylglycerol. CTP + Phosphatidate <=> Diphosphate + CDP-diacylglycerol (R01799, EC 2.7.7.41). Catalysed by phosphatidate cytidylyltransferase: Sputcn32_1353.
(2) CDP-diacylglycerol <=> Phosphatidylserine. CDP-diacylglycerol + L-Serine <=> CMP + Phosphatidylserine (R01800, EC 2.7.8.8). Catalysed by CDP-diacylglycerol---serine O-phosphatidyltransferase: Sputcn32_2031; CDP-diacylglycerol---serine O-phosphatidyltransferase: Sputcn32_1026.
(3) Phosphatidylserine <=> Phosphatidylethanolamine. Phosphatidylserine <=> Phosphatidylethanolamine + CO2 (R02055, EC 4.1.1.65). Catalysed by phosphatidylserine decarboxylase: Sputcn32_3289.

Arginine biosynthesis, ornithine => arginine (module M00844, complete in this genome)
(1) Carbamoyl phosphate + L-Ornithine <=> L-Citrulline. Carbamoyl phosphate + L-Ornithine <=> Orthophosphate + L-Citrulline (R01398, EC 2.1.3.3). Catalysed by ornithine carbamoyltransferase: Sputcn32_3715.
(2) L-Citrulline + L-Aspartate <=> N-(L-Arginino)succinate. ATP + L-Citrulline + L-Aspartate <=> AMP + Diphosphate + N-(L-Arginino)succinate (R01954, EC 6.3.4.5). Catalysed by argininosuccinate synthase: Sputcn32_3714.
(3) N-(L-Arginino)succinate <=> L-Arginine + Fumarate. N-(L-Arginino)succinate <=> Fumarate + L-Arginine (R01086, EC 4.3.2.1). Catalysed by argininosuccinate lyase: Sputcn32_3713.

Cysteine biosynthesis, serine => cysteine (module M00021, complete in this genome)
(1) L-Serine <=> O-Acetyl-L-serine. L-Serine + Acetyl-CoA <=> O-Acetyl-L-serine + CoA (R00586, EC 2.3.1.30). Catalysed by serine O-acetyltransferase: Sputcn32_2151.
(2) O-Acetyl-L-serine + Hydrogen sulfide <=> L-Cysteine. O-Acetyl-L-serine + Hydrogen sulfide <=> L-Cysteine + Acetate (R00897, EC 2.5.1.47). Catalysed by cysteine synthase: Sputcn32_2370.

Glutathione biosynthesis, glutamate => glutathione (module M00118, complete in this genome)
(1) L-Glutamate <=> gamma-L-Glutamyl-L-cysteine. ATP + L-Glutamate + L-Cysteine <=> ADP + Orthophosphate + gamma-L-Glutamyl-L-cysteine (R00894, EC 6.3.2.2). Catalysed by glutamate---cysteine ligase: Sputcn32_1036.
(2) gamma-L-Glutamyl-L-cysteine <=> Glutathione. ATP + gamma-L-Glutamyl-L-cysteine + Glycine <=> ADP + Orthophosphate + Glutathione (R00497, EC 6.3.2.3). Catalysed by glutathione synthase: Sputcn32_3162; glutathione synthase: Sputcn32_1216, Sputcn32_3824.

Phosphate acetyltransferase-acetate kinase pathway, acetyl-CoA => acetate (module M00579, complete in this genome)
(1) Acetyl-CoA <=> Acetyl phosphate. Acetyl-CoA + Orthophosphate <=> CoA + Acetyl phosphate (R00230, EC 2.3.1.8). Catalysed by phosphate acetyltransferase: Sputcn32_2382.
(2) Acetyl phosphate <=> Acetate. ATP + Acetate <=> ADP + Acetyl phosphate (R00315, EC 2.7.2.1). Catalysed by acetate kinase: Sputcn32_2381.

Proline degradation, proline => glutamate (module M00970, complete in this genome)
(1) L-Proline <=> (S)-1-Pyrroline-5-carboxylate. L-Proline + Quinone <=> (S)-1-Pyrroline-5-carboxylate + Hydroquinone (R01253, EC 1.5.5.2). Catalysed by RHH-type transcriptional regulator, proline utilization regulon repressor / proline dehydrogenase / delta 1-pyrroline-5-carboxylate dehydrogenase: Sputcn32_3099.
(2) (S)-1-Pyrroline-5-carboxylate <=> L-Glutamate 5-semialdehyde. L-Glutamate 5-semialdehyde <=> (S)-1-Pyrroline-5-carboxylate + H2O (R03314). Non-enzymatic.
(3) L-Glutamate 5-semialdehyde <=> L-Glutamate. L-Glutamate 5-semialdehyde + NADP+ + H2O <=> L-Glutamate + NADPH + H+ (R13148, EC 1.2.1.88). Catalysed by RHH-type transcriptional regulator, proline utilization regulon repressor / proline dehydrogenase / delta 1-pyrroline-5-carboxylate dehydrogenase: Sputcn32_3099.

UDP-Galf biosynthesis, UDP-Glc => UDP-Galf (module M01004, complete in this genome)
(1) UDP-glucose <=> UDP-alpha-D-galactose (R00291, EC 5.1.3.2). Catalysed by UDP-glucose 4-epimerase: Sputcn32_1384.
(2) UDP-alpha-D-galactose <=> UDP-alpha-D-galactofuranose (R00505, EC 5.4.99.9). Catalysed by UDP-galactopyranose mutase: Sputcn32_3894.

Reductive pentose phosphate cycle (Calvin cycle) (module M00165, partly present)
(1) CO2 + D-Ribulose 1,5-bisphosphate <=> 3-Phospho-D-glycerate. Reaction R00024. No gene is listed for this step.
(2) 3-Phospho-D-glycerate <=> 3-Phospho-D-glyceroyl phosphate. Reaction R01512 (Sputcn32_0874), as in step 4 of module M00003.
(3) 3-Phospho-D-glyceroyl phosphate <=> D-Glyceraldehyde 3-phosphate. Reaction R01061 (Sputcn32_1889, Sputcn32_1891), as in step 5 of module M00003.
(4) D-Glyceraldehyde 3-phosphate <=> Glycerone phosphate. Reaction R01015 (Sputcn32_2838), as in step 6 of module M00003.
(5) D-Glyceraldehyde 3-phosphate + Glycerone phosphate <=> D-Fructose 1,6-bisphosphate. Reaction R01068 (Sputcn32_0875), as in step 7 of module M00003.
(6) D-Fructose 1,6-bisphosphate <=> D-Fructose 6-phosphate. Reaction R00762 (Sputcn32_0676), as in step 8 of module M00003.
(7) D-Fructose 6-phosphate + D-Glyceraldehyde 3-phosphate <=> D-Erythrose 4-phosphate + D-Xylulose 5-phosphate. Reaction R01067 (Sputcn32_0872), as in step 8 of module M00004.
(8) D-Erythrose 4-phosphate + Glycerone phosphate <=> Sedoheptulose 1,7-bisphosphate. Sedoheptulose 1,7-bisphosphate <=> Glycerone phosphate + D-Erythrose 4-phosphate (R01829, EC 4.1.2.13). Catalysed by fructose-bisphosphate aldolase, class II: Sputcn32_0875.
(9) From the product of step 7: D-Erythrose 4-phosphate + D-Fructose 6-phosphate <=> Sedoheptulose 7-phosphate + D-Glyceraldehyde 3-phosphate. Reaction R08575 (Sputcn32_1049), as in step 7 of module M00004.
(10) From the product of step 8: Sedoheptulose 1,7-bisphosphate <=> Sedoheptulose 7-phosphate. Reaction R01845. No gene is listed for this step.
(11) Sedoheptulose 7-phosphate + D-Glyceraldehyde 3-phosphate <=> D-Ribose 5-phosphate + D-Xylulose 5-phosphate. Reaction R01641 (Sputcn32_0872), as in step 6 of module M00004.
(12) D-Ribose 5-phosphate <=> D-Ribulose 5-phosphate. Reaction R01056 (Sputcn32_2931), as in step 5 of module M00004.
(13) From the product of step 11: D-Xylulose 5-phosphate <=> D-Ribulose 5-phosphate. Reaction R01529 (Sputcn32_3700), as in step 4 of module M00004.
(14) D-Ribulose 5-phosphate <=> D-Ribulose 1,5-bisphosphate. ATP + D-Ribulose 5-phosphate <=> ADP + D-Ribulose 1,5-bisphosphate (R01523, EC 2.7.1.19). Catalysed by phosphoribulokinase: Sputcn32_3124.

Reductive citrate cycle (Arnon-Buchanan cycle) (module M00173, partly present)
(1) Acetyl-CoA <=> Pyruvate. Reaction R01196 or R10866. No gene is listed for this step.
(2) Pyruvate <=> Phosphoenolpyruvate. ATP + Pyruvate + H2O <=> AMP + Phosphoenolpyruvate + Orthophosphate (R00199, EC 2.7.9.2). Catalysed by pyruvate, water dikinase: Sputcn32_2243.
(3) Phosphoenolpyruvate <=> Oxaloacetate. Orthophosphate + Oxaloacetate <=> H2O + Phosphoenolpyruvate + CO2 (R00345, EC 4.1.1.31). Catalysed by phosphoenolpyruvate carboxylase: Sputcn32_3718.
(4) Oxaloacetate <=> (S)-Malate. Reaction R00342 (Sputcn32_3219), as in step 10 of module M00009.
(5) (S)-Malate <=> Fumarate. Reaction R01082 (Sputcn32_0348, Sputcn32_1807, Sputcn32_0598), as in step 9 of module M00009.
(6) Fumarate <=> Succinate. Reaction R02164 (Sputcn32_3439, Sputcn32_2271, Sputcn32_2270, Sputcn32_2273, Sputcn32_2272, Sputcn32_0354, Sputcn32_0353, Sputcn32_0352, Sputcn32_0351, Sputcn32_3438, Sputcn32_3440, Sputcn32_3441), as in step 8 of module M00009.
(7) Succinate <=> Succinyl-CoA. Reaction R00405 (Sputcn32_2266, Sputcn32_2267), as in step 7 of module M00009.
(8) Succinyl-CoA <=> 2-Oxoglutarate. Reaction R01197. No gene is listed for this step.
(9) 2-Oxoglutarate <=> Isocitrate. Reaction R00267 (Sputcn32_2230), as in step 3 of module M00009.
(10) Isocitrate <=> cis-Aconitate. Reaction R01900 (Sputcn32_3409), as in step 2 of module M00009.
(11) cis-Aconitate <=> Citrate. Reaction R01325 (Sputcn32_3409), as in step 2 of module M00009.
(12) Citrate <=> (3S)-Citryl-CoA. Reaction R01322. No gene is listed for this step.
(13) (3S)-Citryl-CoA <=> Oxaloacetate + Acetyl-CoA. Reaction R00354. No gene is listed for this step.

C5 isoprenoid biosynthesis, non-mevalonate pathway (module M00096, partly present)
(1) D-Glyceraldehyde 3-phosphate + Pyruvate <=> 1-Deoxy-D-xylulose 5-phosphate. Pyruvate + D-Glyceraldehyde 3-phosphate <=> 1-Deoxy-D-xylulose 5-phosphate + CO2 (R05636, EC 2.2.1.7). Catalysed by 1-deoxy-D-xylulose-5-phosphate synthase: Sputcn32_1275.
(2) 1-Deoxy-D-xylulose 5-phosphate <=> 2-C-Methyl-D-erythritol 4-phosphate. 2-C-Methyl-D-erythritol 4-phosphate + NADP+ <=> 1-Deoxy-D-xylulose 5-phosphate + NADPH + H+ (R05688, EC 1.1.1.267). Catalysed by 1-deoxy-D-xylulose-5-phosphate reductoisomerase: Sputcn32_1354.
(3) 2-C-Methyl-D-erythritol 4-phosphate <=> 4-(Cytidine 5'-diphospho)-2-C-methyl-D-erythritol. 2-C-Methyl-D-erythritol 4-phosphate + CTP <=> 4-(Cytidine 5'-diphospho)-2-C-methyl-D-erythritol + Diphosphate (R05633, EC 2.7.7.60). Catalysed by 2-C-methyl-D-erythritol 4-phosphate cytidylyltransferase: Sputcn32_2755.
(4) 4-(Cytidine 5'-diphospho)-2-C-methyl-D-erythritol <=> 2-Phospho-4-(cytidine 5'-diphospho)-2-C-methyl-D-erythritol. 4-(Cytidine 5'-diphospho)-2-C-methyl-D-erythritol + ATP <=> 2-Phospho-4-(cytidine 5'-diphospho)-2-C-methyl-D-erythritol + ADP (R05634, EC 2.7.1.148). Catalysed by 4-diphosphocytidyl-2-C-methyl-D-erythritol kinase: Sputcn32_0798.
(5) 2-Phospho-4-(cytidine 5'-diphospho)-2-C-methyl-D-erythritol <=> 2-C-Methyl-D-erythritol 2,4-cyclodiphosphate. 2-Phospho-4-(cytidine 5'-diphospho)-2-C-methyl-D-erythritol <=> 2-C-Methyl-D-erythritol 2,4-cyclodiphosphate + CMP (R05637, EC 4.6.1.12). Catalysed by 2-C-methyl-D-erythritol 2,4-cyclodiphosphate synthase: Sputcn32_2754.
(6) 2-C-Methyl-D-erythritol 2,4-cyclodiphosphate <=> 1-Hydroxy-2-methyl-2-butenyl 4-diphosphate. 2-C-Methyl-D-erythritol 2,4-cyclodiphosphate + 2 Reduced ferredoxin <=> 1-Hydroxy-2-methyl-2-butenyl 4-diphosphate + H2O + 2 Oxidized ferredoxin (R08689, EC 1.17.7.1). Catalysed by (E)-4-hydroxy-3-methylbut-2-enyl-diphosphate synthase: Sputcn32_2652. Alternatively: 1-Hydroxy-2-methyl-2-butenyl 4-diphosphate + H2O + Oxidized flavodoxin <=> 2-C-Methyl-D-erythritol 2,4-cyclodiphosphate + Reduced flavodoxin (R10859, EC 1.17.7.3). Catalysed by (E)-4-hydroxy-3-methylbut-2-enyl-diphosphate synthase: Sputcn32_2652.
(7) 1-Hydroxy-2-methyl-2-butenyl 4-diphosphate <=> Isopentenyl diphosphate. 1-Hydroxy-2-methyl-2-butenyl 4-diphosphate + 2 Reduced ferredoxin + 2 H+ <=> Isopentenyl diphosphate + 2 Oxidized ferredoxin + H2O (R05884, EC 1.17.7.4). Catalysed by 4-hydroxy-3-methylbut-2-en-1-yl diphosphate reductase: Sputcn32_1062.
(8) Isopentenyl diphosphate <=> Dimethylallyl diphosphate. Reaction R01123. No gene is listed for this step.

Pimeloyl-ACP biosynthesis, BioC-BioH pathway, malonyl-ACP => pimeloyl-ACP (module M00572, partly present)
(1) Malonyl-[acyl-carrier protein] <=> Malonyl-[acp] methyl ester. S-Adenosyl-L-methionine + Malonyl-[acyl-carrier protein] <=> S-Adenosyl-L-homocysteine + Malonyl-[acp] methyl ester (R09543, EC 2.1.1.197). Catalysed by malonyl-CoA O-methyltransferase: Sputcn32_2343.
(2) Malonyl-[acp] methyl ester <=> 3-Ketoglutaryl-[acp] methyl ester. Malonyl-[acp] methyl ester + Malonyl-[acyl-carrier protein] <=> 3-Ketoglutaryl-[acp] methyl ester + CO2 + Acyl-carrier protein (R10115, EC 2.3.1.179, 2.3.1.41). Catalysed by 3-oxoacyl-[acyl-carrier-protein] synthase I: Sputcn32_0434, Sputcn32_2445; 3-oxoacyl-[acyl-carrier-protein] synthase II: Sputcn32_0431, Sputcn32_1584.
(3) 3-Ketoglutaryl-[acp] methyl ester <=> 3-Hydroxyglutaryl-[acp] methyl ester. 3-Ketoglutaryl-[acp] methyl ester + NADPH + H+ <=> 3-Hydroxyglutaryl-[acp] methyl ester + NADP+ (R10116, EC 1.1.1.100). Catalysed by 3-oxoacyl-[acyl-carrier protein] reductase: Sputcn32_0112, Sputcn32_0432, Sputcn32_1403, Sputcn32_1582, Sputcn32_2622.
(4) 3-Hydroxyglutaryl-[acp] methyl ester <=> Enoylglutaryl-[acp] methyl ester. 3-Hydroxyglutaryl-[acp] methyl ester <=> Enoylglutaryl-[acp] methyl ester + H2O (R10117, EC 4.2.1.59). Catalysed by 3-hydroxyacyl-[acyl-carrier-protein] dehydratase: Sputcn32_1359.
(5) Enoylglutaryl-[acp] methyl ester <=> Glutaryl-[acp] methyl ester. Reaction R10118. No gene is listed for this step.
(6) Glutaryl-[acp] methyl ester <=> 3-Ketopimeloyl-[acp] methyl ester. Glutaryl-[acp] methyl ester + Malonyl-[acyl-carrier protein] <=> 3-Ketopimeloyl-[acp] methyl ester + CO2 + Acyl-carrier protein (R10119, EC 2.3.1.179, 2.3.1.41). Catalysed by 3-oxoacyl-[acyl-carrier-protein] synthase I: Sputcn32_0434, Sputcn32_2445; 3-oxoacyl-[acyl-carrier-protein] synthase II: Sputcn32_0431, Sputcn32_1584.
(7) 3-Ketopimeloyl-[acp] methyl ester <=> 3-Hydroxypimeloyl-[acp] methyl ester. 3-Ketopimeloyl-[acp] methyl ester + NADPH + H+ <=> 3-Hydroxypimeloyl-[acp] methyl ester + NADP+ (R10120, EC 1.1.1.100). Catalysed by 3-oxoacyl-[acyl-carrier protein] reductase: Sputcn32_0112, Sputcn32_0432, Sputcn32_1403, Sputcn32_1582, Sputcn32_2622.
(8) 3-Hydroxypimeloyl-[acp] methyl ester <=> Enoylpimeloyl-[acp] methyl ester. 3-Hydroxypimeloyl-[acp] methyl ester <=> Enoylpimeloyl-[acp] methyl ester + H2O (R10121, EC 4.2.1.59). Catalysed by 3-hydroxyacyl-[acyl-carrier-protein] dehydratase: Sputcn32_1359.
(9) Enoylpimeloyl-[acp] methyl ester <=> Pimeloyl-[acyl-carrier protein] methyl ester. Reaction R10122. No gene is listed for this step.
(10) Pimeloyl-[acyl-carrier protein] methyl ester <=> Pimeloyl-[acyl-carrier protein]. Pimeloyl-[acyl-carrier protein] methyl ester + H2O <=> Pimeloyl-[acyl-carrier protein] + Methanol (R09725, EC 3.1.1.85). Catalysed by pimeloyl-[acyl-carrier protein] methyl ester esterase: Sputcn32_3801.

Formaldehyde assimilation, serine pathway (module M00346, partly present)
(1) Glycine <=> L-Serine. Reaction R00945 (Sputcn32_2780), as in step 1 of module M00140.
(2) L-Serine <=> Hydroxypyruvate. L-Serine + Glyoxylate <=> Hydroxypyruvate + Glycine (R00588, EC 2.6.1.45). Catalysed by alanine-glyoxylate transaminase / serine-glyoxylate transaminase / serine-pyruvate transaminase: Sputcn32_3610.
(3) Hydroxypyruvate <=> D-Glycerate. D-Glycerate + NAD+ <=> Hydroxypyruvate + NADH + H+ (R01388, EC 1.1.1.29). Catalysed by glycerate dehydrogenase: Sputcn32_0997.
(4) D-Glycerate <=> 2-Phospho-D-glycerate. D-Glycerate + ATP <=> 2-Phospho-D-glycerate + ADP (R08572, EC 2.7.1.165). Catalysed by glycerate 2-kinase: Sputcn32_1470.
(5) 2-Phospho-D-glycerate <=> Phosphoenolpyruvate. Reaction R00658 (Sputcn32_2757), as in step 2 of module M00003.
(6) Phosphoenolpyruvate <=> Oxaloacetate. Reaction R00345 (Sputcn32_3718), as in step 3 of module M00173.
(7) Oxaloacetate <=> (S)-Malate. Reaction R00342 (Sputcn32_3219), as in step 10 of module M00009.
(8) (S)-Malate <=> L-Malyl-CoA. Reaction R01256. No gene is listed for this step.
(9) L-Malyl-CoA <=> Glyoxylate. Reaction R00473. No gene is listed for this step.
(10) Glyoxylate <=> Glycine. Reaction R00588 (Sputcn32_3610), as in step 2 of module M00346.

Methionine salvage pathway (module M00034, partly present)
(1) L-Methionine <=> S-Adenosyl-L-methionine. Orthophosphate + Diphosphate + S-Adenosyl-L-methionine <=> ATP + L-Methionine + H2O (R00177, EC 2.5.1.6). Catalysed by S-adenosylmethionine synthetase: Sputcn32_0871.
(2) S-Adenosyl-L-methionine <=> S-Adenosylmethioninamine. S-Adenosyl-L-methionine + H+ <=> S-Adenosylmethioninamine + CO2 (R00178, EC 4.1.1.50). Catalysed by S-adenosylmethionine decarboxylase: Sputcn32_1648.
(3) S-Adenosylmethioninamine <=> 5'-Methylthioadenosine. S-Adenosylmethioninamine + Putrescine <=> 5'-Methylthioadenosine + Spermidine (R01920, EC 2.5.1.16). Catalysed by spermidine synthase: Sputcn32_3089.
(4) 5'-Methylthioadenosine <=> 5-Methylthio-D-ribose. 5'-Methylthioadenosine + H2O <=> Adenine + 5-Methylthio-D-ribose (R01401, EC 3.2.2.9). Catalysed by adenosylhomocysteine nucleosidase: Sputcn32_1134.
(5) 5-Methylthio-D-ribose <=> S-Methyl-5-thio-D-ribose 1-phosphate. Reaction R04143. No gene is listed for this step.
* Alternative to steps 4-5: 5'-Methylthioadenosine <=> S-Methyl-5-thio-D-ribose 1-phosphate. 5'-Methylthioadenosine + Orthophosphate <=> Adenine + S-Methyl-5-thio-D-ribose 1-phosphate (R01402, EC 2.4.2.28). Catalysed by purine-nucleoside/S-methyl-5'-thioadenosine phosphorylase / adenosine deaminase: Sputcn32_1023.
(6) S-Methyl-5-thio-D-ribose 1-phosphate <=> S-Methyl-5-thio-D-ribulose 1-phosphate. Reaction R04420. No gene is listed for this step.
(7) S-Methyl-5-thio-D-ribulose 1-phosphate <=> 2,3-Diketo-5-methylthiopentyl-1-phosphate. Reaction R07392. No gene is listed for this step.
(8) 2,3-Diketo-5-methylthiopentyl-1-phosphate <=> 2-Hydroxy-3-keto-5-methylthiopentenyl-1-phosphate. Reaction R07393. No gene is listed for this step.
(9) 2-Hydroxy-3-keto-5-methylthiopentenyl-1-phosphate <=> 1,2-Dihydroxy-5-(methylthio)pent-1-en-3-one. Reaction R07394. No gene is listed for this step.
* Alternative to steps 8-9: 2,3-Diketo-5-methylthiopentyl-1-phosphate <=> 1,2-Dihydroxy-5-(methylthio)pent-1-en-3-one. 2,3-Diketo-5-methylthiopentyl-1-phosphate + H2O <=> 1,2-Dihydroxy-5-(methylthio)pent-1-en-3-one + Orthophosphate (R07395, EC 3.1.3.77). Catalysed by enolase-phosphatase E1: Sputcn32_0069.
(10) 1,2-Dihydroxy-5-(methylthio)pent-1-en-3-one <=> 4-Methylthio-2-oxobutanoic acid. Reaction R07364. No gene is listed for this step.
(11) 4-Methylthio-2-oxobutanoic acid <=> L-Methionine. 4-Methylthio-2-oxobutanoic acid + L-Glutamate <=> L-Methionine + 2-Oxoglutarate (R07396, EC 2.6.1.57). Catalysed by aromatic-amino-acid transaminase: Sputcn32_1945.

Photorespiration (module M00532, partly present)
(1) D-Ribulose 1,5-bisphosphate <=> 2-Phosphoglycolate + 3-Phospho-D-glycerate. Reaction R03140. No gene is listed for this step.
(2) 2-Phosphoglycolate <=> Glycolate. 2-Phosphoglycolate + H2O <=> Glycolate + Orthophosphate (R01334, EC 3.1.3.18). Catalysed by phosphoglycolate phosphatase: Sputcn32_1575, Sputcn32_3699.
(3) Glycolate + Oxygen <=> Glyoxylate + Hydrogen peroxide. Reaction R00475. No gene is listed for this step.
(4) Hydrogen peroxide => Oxygen. 2 Hydrogen peroxide <=> Oxygen + 2 H2O (R00009, EC 1.11.1.6). Catalysed by catalase: Sputcn32_0590, Sputcn32_1472.
(5) From the product of step 3: Glyoxylate + L-Glutamate <=> 2-Oxoglutarate + Glycine. Glycine + 2-Oxoglutarate <=> Glyoxylate + L-Glutamate (R00372, EC 2.6.1.44). Catalysed by alanine-glyoxylate transaminase / serine-glyoxylate transaminase / serine-pyruvate transaminase: Sputcn32_3610.
* Alternative to step 5: Glyoxylate <=> Glycine. L-Alanine + Glyoxylate <=> Pyruvate + Glycine (R00369, EC 2.6.1.44). Catalysed by alanine-glyoxylate transaminase / serine-glyoxylate transaminase / serine-pyruvate transaminase: Sputcn32_3610.
(6) Glycine <=> L-Serine. Reaction R00945 (Sputcn32_2780), as in step 1 of module M00140.
(7) L-Serine + Glyoxylate <=> Hydroxypyruvate + Glycine. Reaction R00588 (Sputcn32_3610), as in step 2 of module M00346.
(8) Hydroxypyruvate <=> D-Glycerate. Reaction R01388 (Sputcn32_0997), as in step 3 of module M00346.
(9) D-Glycerate <=> 3-Phospho-D-glycerate. Reaction R01514. No gene is listed for this step.
(10) From the product of step 7: Glycine <=> Ammonia. Reaction R01221 (Sputcn32_3209, Sputcn32_3415, Sputcn32_3211, Sputcn32_3210), as in step 4 of module M00621.

Siroheme biosynthesis, glutamyl-tRNA => siroheme (module M00846, partly present)
(1) L-Glutamyl-tRNA(Glu) <=> (S)-4-Amino-5-oxopentanoate. Reaction R04109 (Sputcn32_0800), as in step 2 of module M00121.
(2) (S)-4-Amino-5-oxopentanoate <=> 5-Aminolevulinate. Reaction R02272 (Sputcn32_1119), as in step 3 of module M00121.
(3) 5-Aminolevulinate <=> Porphobilinogen. Reaction R00036 (Sputcn32_0497, Sputcn32_1755), as in step 4 of module M00121.
(4) Porphobilinogen <=> Hydroxymethylbilane. Reaction R00084 (Sputcn32_3587), as in step 5 of module M00121.
(5) Hydroxymethylbilane <=> Uroporphyrinogen III. Reaction R03165 (Sputcn32_3588), as in step 6 of module M00121.
(6) Uroporphyrinogen III <=> Precorrin 2. 2 S-Adenosyl-L-methionine + Uroporphyrinogen III <=> 2 S-Adenosyl-L-homocysteine + Precorrin 2 (R03194, EC 2.1.1.107). Catalysed by uroporphyrin-III C-methyltransferase: Sputcn32_3044; uroporphyrin-III C-methyltransferase: Sputcn32_3589.
(7) Precorrin 2 <=> Sirohydrochlorin. Precorrin 2 + NAD+ <=> Sirohydrochlorin + NADH + H+ (R03947, EC 1.3.1.76). Catalysed by precorrin-2 dehydrogenase: Sputcn32_2479.
(8) Sirohydrochlorin <=> Siroheme. Reaction R02864. No gene is listed for this step.

PreQ1 biosynthesis, GTP => 7-Aminomethyl-7-deazaguanine (module M00988, partly present)
(1) GTP <=> Formamidopyrimidine nucleoside triphosphate. Reaction R00428 (Sputcn32_0458), as in step 1 of module M00126.
(2) Formamidopyrimidine nucleoside triphosphate <=> 2,5-Diaminopyrimidine nucleoside triphosphate. Reaction R05046 (Sputcn32_0458), as in step 2 of module M00126.
(3) 2,5-Diaminopyrimidine nucleoside triphosphate <=> 2,5-Diamino-6-(5'-triphosphoryl-3',4'-trihydroxy-2'-oxopentyl)-amino-4-oxopyrimidine. Reaction R05048 (Sputcn32_0458), as in step 3 of module M00126.
